GCF_000011065.1-checkpoint (canc1993/cheshire-gapfilling): Purine and Pyrimidine Biosynthesis
Organism: an organism or community that the file does not name
22 reactions and 28 genes.
The model file names no subsystems; reactions are grouped by the subsystem or pathway that their identifiers have in BiGG, VMH, KEGG or MetaCyc, so a group may be only a fragment of its pathway.

1. Adenylosuccinate synthase (ADSS), EC 6.3.4.4
   L-Aspartate + GTP + IMP → N6-(1,2-Dicarboxyethyl)-AMP + GDP + 2 H+ + Phosphate  (cytosol)
   Genes: NP_810756.1

2. Adenylsuccinate lyase (ADSL1r), EC 4.3.2.2
   N6-(1,2-Dicarboxyethyl)-AMP ⇌ AMP + Fumarate  (cytosol)
   Genes: NP_812782.1

3. Adenylosuccinate lyase (ADSL2r), EC 4.3.2.2
   (S)-2-[5-Amino-1-(5-phospho-D-ribosyl)imidazole-4-carboxamido]succinate ⇌ 5-Amino-1-(5-Phospho-D-ribosyl)imidazole-4-carboxamide + Fumarate  (cytosol)
   Genes: NP_812782.1

4. Phosphoribosylaminoimidazolecarboxamide formyltransferase (AICART), EC 2.1.2.3
   10-Formyltetrahydrofolate + 5-Amino-1-(5-Phospho-D-ribosyl)imidazole-4-carboxamide ⇌ 5-Formamido-1-(5-phospho-D-ribosyl)imidazole-4-carboxamide + 5,6,7,8-Tetrahydrofolate  (cytosol)
   Genes: G_NP_809431_1 or NP_812723.1

5. IMP cyclohydrolase (IMPC), EC 3.5.4.10
   H2O + IMP ⇌ 5-Formamido-1-(5-phospho-D-ribosyl)imidazole-4-carboxamide  (cytosol)
   Genes: G_NP_809431_1 or NP_812723.1

6. Phosphoribosylglycinamide formyltransferase (GARFT), EC 2.1.2.2
   10-Formyltetrahydrofolate + N1-(5-Phospho-D-ribosyl)glycinamide ⇌ N2-Formyl-N1-(5-phospho-D-ribosyl)glycinamide + H+ + 5,6,7,8-Tetrahydrofolate  (cytosol)
   Genes: G_NP_809617_1 or NP_811795.1 or NP_812272.1

7. Phosphoribosylformylglycinamidine synthase (PRFGS), EC 6.3.5.3
   ATP + N2-Formyl-N1-(5-phospho-D-ribosyl)glycinamide + L-Glutamine + H2O → ADP + 2-(Formamido)-N1-(5-phospho-D-ribosyl)acetamidine + L-Glutamate + H+ + Phosphate  (cytosol)
   Genes: NP_810646.1

8. Phosphoribosylaminoimidazole synthase (PRAIS), EC 6.3.3.1
   ATP + 2-(Formamido)-N1-(5-phospho-D-ribosyl)acetamidine → ADP + 5-amino-1-(5-phospho-D-ribosyl)imidazole + 2 H+ + Phosphate  (cytosol)

9. Aspartate carbamoyltransferase (ASPCT), EC 2.1.3.2
   L-Aspartate + Carbamoyl phosphate → N-Carbamoyl-L-aspartate + H+ + Phosphate  (cytosol)
   Genes: G_NP_809470_1 or NP_809655.1

10. Dihydroorotase (DHORTS), EC 3.5.2.3
   (S)-Dihydroorotate + H2O ⇌ N-Carbamoyl-L-aspartate + H+  (cytosol)
   Genes: G_NP_809163_1 or NP_809470.1

11. CTP synthase (glutamine) (CTPS2), EC 6.3.4.2
   ATP + L-Glutamine + H2O + UTP → ADP + CTP + L-Glutamate + 2 H+ + Phosphate  (cytosol)
   Genes: NP_809503.1

12. Dihydoorotic acid dehydrogenase (quinone8) (DHORD2)
   (S)-Dihydroorotate + Ubiquinone-8 → Orotate + Ubiquinol-8  (cytosol)
   Genes: NP_809922.1

13. Orotate phosphoribosyltransferase (ORPT), EC 2.4.2.10
   Orotidine 5'-phosphate + Diphosphate ⇌ Orotate + 5-Phospho-alpha-D-ribose 1-diphosphate  (cytosol)
   Genes: NP_812642.1

14. Glutamine phosphoribosyldiphosphate amidotransferase (GLUPRT), EC 2.4.2.14
   L-Glutamine + H2O + 5-Phospho-alpha-D-ribose 1-diphosphate → L-Glutamate + Diphosphate + 5-Phospho-beta-D-ribosylamine  (cytosol)
   Genes: G_NP_809468_1 or NP_813493.1

15. Phosphoribosylglycinamide synthase (PRAGSr), EC 6.3.4.13
   ATP + Glycine + 5-Phospho-beta-D-ribosylamine ⇌ ADP + N1-(5-Phospho-D-ribosyl)glycinamide + H+ + Phosphate  (cytosol)
   Genes: NP_812165.1

16. GAR transformylase-T (GART), EC 2.1.2.-
   ATP + Formate + N1-(5-Phospho-D-ribosyl)glycinamide → ADP + N2-Formyl-N1-(5-phospho-D-ribosyl)glycinamide + H+ + Phosphate  (cytosol)
   Genes: NP_809617.1

17. Dihydroorotic acid (menaquinone-8) (DHORD5)
   (S)-Dihydroorotate + Menaquinone 8 → Menaquinol 8 + Orotate  (cytosol)
   Genes: G_NP_809922_1 or (G_NP_809804_1 and NP_809805.1)

18. Dihydoorotic acid dehydrogenase  irreversible (DHORDi), EC 1.3.99.11
   (S)-Dihydroorotate + O2 → Hydrogen peroxide + Orotate  (cytosol)
   Genes: G_NP_809805_1 or NP_809922.1

19. IMP dehydrogenase (IMPD), EC 1.1.1.205
   H2O + IMP + Nicotinamide adenine dinucleotide → H+ + Nicotinamide adenine dinucleotide - reduced + Xanthosine 5'-phosphate  (cytosol)
   Genes: NP_812756.1

20. GMP synthase (GMPS2), EC 6.3.5.2
   ATP + L-Glutamine + H2O + Xanthosine 5'-phosphate → AMP + L-Glutamate + GMP + 2 H+ + Diphosphate  (cytosol)
   Genes: G_NP_811332_1 or NP_813176.1

21. Orotidine-5'-phosphate decarboxylase (OMPDC), EC 4.1.1.23
   H+ + Orotidine 5'-phosphate → CO2 + UMP  (cytosol)
   Genes: NP_813120.1

22. Phosphoribosylaminoimidazolesuccinocarboxamide synthase (PRASCSi), EC 6.3.2.6
   5-amino-1-(5-phospho-D-ribosyl)imidazole-4-carboxylate + L-Aspartate + ATP → (S)-2-[5-Amino-1-(5-phospho-D-ribosyl)imidazole-4-carboxamido]succinate + ADP + H+ + Phosphate  (cytosol)
   Genes: NP_813128.1